Cofactor and Prosthetic Group Biosynthesis in Saccharomyces cerevisiae S288C
Subsystem of Results_151012_ethanol_0.25_iMM904_NADcorrected_1127_FTHFLm_YPEtoh (tlawrence3/Tasmanian-Devil), a genome-scale metabolic model of Saccharomyces cerevisiae S288C. It holds 11 reactions.
The model file names no subsystems; reactions are grouped by the subsystem or pathway that their identifiers have in BiGG, VMH, KEGG or MetaCyc, so a group may be only a fragment of its pathway.

- chorismate -> 4_Hydroxybenzoate + Pyruvate in the cytosol. Chorismate pyruvate lyase (EC 4.1.3.40), no gene assigned.
- ATP + Dihydropteroate + L_Glutamate -> ADP + 7 8 Dihydrofolate + H + Phosphate in the cytosol. Dihydrofolate synthase (EC 6.3.2.12, 6.3.2.17), no gene assigned.
- 2 Amino 4 hydroxy 6 erythro 1 2 3 trihydroxypropyl dihydropteridine triphosphate + H2O -> Dihydroneopterin_monophosphate + H + Diphosphate in the cytosol. Dihydroneopterin triphosphate pyrophosphatase (EC 3.6.1.67), no gene assigned.
- H2O + Nicotinamide adenine dinucleotide phosphate -> Nicotinamide adenine dinucleotide + Phosphate in the cytosol. NADP phosphatase (EC 3.1.3.-, 3.1.3.1, 3.1.3.2), no gene assigned.
- 5 Amino 6 5 phosphoribitylamino uracil + H2O -> 4 1 D Ribitylamino 5 aminouracil + Phosphate in the cytosol. Pyrimidine phosphatase (EC 3.1.3.-, 3.1.3.104), no gene assigned.
- D 4 Phosphopantothenate + CTP + L_Cysteine -> N R 4 Phosphopantothenoyl L cysteine + CMP + H + Diphosphate in the cytosol. Phosphopantothenate-cysteine ligase (EC 6.3.2.5), no gene assigned.
- N R 4 Phosphopantothenoyl L cysteine + H -> CO2 + Pantetheine 4 phosphate in the cytosol. Phosphopantothenoylcysteine decarboxylase (EC 4.1.1.36), no gene assigned.
- ATP + H + Pantetheine 4 phosphate -> Dephospho_CoA + Diphosphate in the cytosol. Pantetheine-phosphate adenylyltransferase (EC 2.7.7.3), no gene assigned.
- ATP + Dephospho_CoA -> ADP + Coenzyme_A + H in the cytosol. Dephospho-CoA kinase (EC 2.7.1.24), no gene assigned.
- H2O + Pyridoxamine 5 phosphate -> Phosphate + Pyridoxamine in the cytosol. Hypothetical enyme (EC 3.1.3.74), no gene assigned.
- ATP + Pyridoxamine -> ADP + H + Pyridoxamine 5 phosphate in the cytosol. Pyridoxamine kinase (EC 2.7.1.35), no gene assigned.